# Cardiolipin Biosynthesis CL(16:1(9Z)/19:0cycw7/16:1(9Z)/14:0) (SMP0668986)

Organism: Escherichia coli (strain ATCC 8739 / DSM 1576 / Crooks)
Category: Metabolite Pathway / Metabolic

## Summary
Phospholipids are membrane components in E. coli. The major phospholipids of E. coli are phosphatidylethanolamine, phosphatidylglycerol, and cardiolipin. All phospholipids contain sn-glycerol-3-phosphate esterified with fatty acids at the sn-1 and sn-2 positions. The reaction starts from a glycerone phosphate (dihydroxyacetone phosphate) produced in glycolysis. The glycerone phosphate is transformed into an sn-glycerol 3-phosphate (glycerol 3 phosphate) by NADPH-driven glycerol-3-phosphate dehydrogenase. sn-Glycerol 3-phosphate is transformed to a 1-acyl-sn-glycerol 3-phosphate (lysophosphatidic acid). This can be achieved by an sn-glycerol-3-phosphate acyltransferase that interacts either with a long-chain acyl-CoA or with an acyl-[acp]. The 1-acyl-sn-glycerol 3-phosphate is transformed into a 1,2-diacyl-sn-glycerol 3-phosphate (phosphatidic acid) through a 1-acylglycerol-3-phosphate O-acyltransferase. This compound is then converted into a CPD-diacylglycerol through a CTP phosphatidate cytididyltransferase. CPD-diacylglycerol can be transformed either into an L-1-phosphatidylserine or an L-1-phosphatidylglycerol-phosphate through a phosphatidylserine synthase or a phosphatidylglycerophosphate synthase, respectively. The L-1-phosphatidylserine transforms into L-1-phosphatidylethanolamine through a phosphatidylserine decarboxylase. On the other hand, L-1-phosphatidylglycerol-phosphate gets transformed into an L-1-phosphatidyl-glycerol through a phosphatidylglycerophosphatase. These 2 products combine to produce a cardiolipin and an ethanolamine. The L-1 phosphatidyl-glycerol can also interact with cardiolipin synthase resulting in a glycerol and a cardiolipin.

## References
PMID 8041620, PMID 9278503, PMID 16738553, PMID 10074094, PMID 6251087, PMID 6997313, PMID 1557036, PMID 2995358, PMID 2002065, PMID 9205837, PMID 3042771, PMID 7610040, PMID 3003065, PMID 8195097, PMID 9097040, PMID 2846511, PMID 8940025